Folate biosynthesis - Prochlorococcus marinus subsp. marinus CCMP1375
KEGG pathway pma00790
Organism: Prochlorococcus marinus subsp. marinus CCMP1375 (Prokaryotes > Bacteria > Cyanobacteriota > Prochlorococcus)
Projected from a reference pathway through KEGG orthologs, so not all of it need apply to this organism.
Class: Metabolism > Metabolism of cofactors and vitamins

[PreQ1 biosynthesis, GTP => 7-Aminomethyl-7-deazaguanine (module M00988, complete in this genome)]
Step 1: GTP => Formamidopyrimidine nucleoside triphosphate. GTP + H2O <=> Formamidopyrimidine nucleoside triphosphate (R00428, EC 3.5.4.16). Catalysed by GTP cyclohydrolase IA: folE (Pro_0537), folE (Pro_1579).
Step 2: Formamidopyrimidine nucleoside triphosphate => 2,5-Diaminopyrimidine nucleoside triphosphate. Formamidopyrimidine nucleoside triphosphate + H2O <=> 2,5-Diaminopyrimidine nucleoside triphosphate + Formate (R05046, EC 3.5.4.16). Catalysed by GTP cyclohydrolase IA: folE.
Step 3: 2,5-Diaminopyrimidine nucleoside triphosphate <=> 2,5-Diamino-6-(5'-triphosphoryl-3',4'-trihydroxy-2'-oxopentyl)-amino-4-oxopyrimidine (R05048, EC 3.5.4.16). Catalysed by GTP cyclohydrolase IA: folE.
Step 4: 2,5-Diamino-6-(5'-triphosphoryl-3',4'-trihydroxy-2'-oxopentyl)-amino-4-oxopyrimidine => 7,8-Dihydroneopterin 3'-triphosphate. 7,8-Dihydroneopterin 3'-triphosphate + H2O <=> 2,5-Diamino-6-(5'-triphosphoryl-3',4'-trihydroxy-2'-oxopentyl)-amino-4-oxopyrimidine (R04639, EC 3.5.4.16). Catalysed by GTP cyclohydrolase IA: folE.
Step 5: 7,8-Dihydroneopterin 3'-triphosphate => 6-Carboxy-5,6,7,8-tetrahydropterin. 7,8-Dihydroneopterin 3'-triphosphate + H2O <=> 6-Carboxy-5,6,7,8-tetrahydropterin + Acetaldehyde + Triphosphate (R09959, EC 4.1.2.50). Catalysed by 6-pyruvoyltetrahydropterin/6-carboxytetrahydropterin synthase: Pro_0127.
Step 6: 6-Carboxy-5,6,7,8-tetrahydropterin => 7-Carboxy-7-carbaguanine. 6-Carboxy-5,6,7,8-tetrahydropterin <=> 7-Carboxy-7-carbaguanine + Ammonia (R10002, EC 4.3.99.3). Catalysed by 7-carboxy-7-deazaguanine synthase: nrdG (Pro_1854).
Step 7: 7-Carboxy-7-carbaguanine => 7-Cyano-7-carbaguanine. 2 ATP + Ammonia + 7-Carboxy-7-carbaguanine <=> 2 AMP + 2 Diphosphate + 7-Cyano-7-carbaguanine (R09978, EC 6.3.4.20). Catalysed by 7-cyano-7-deazaguanine synthase: Pro_1855.
Step 8: 7-Cyano-7-carbaguanine => 7-Aminomethyl-7-carbaguanine. 7-Aminomethyl-7-carbaguanine + 2 NADP+ <=> 7-Cyano-7-carbaguanine + 2 NADPH + 2 H+ (R07605, EC 1.7.1.13). Catalysed by 7-cyano-7-deazaguanine reductase: Pro_1614.

[Tetrahydrofolate biosynthesis, GTP => THF (module M00126, partly present)]
Step 1: GTP => Formamidopyrimidine nucleoside triphosphate. Reaction R00428 (folE), as in step 1 of module M00988.
Step 2: Formamidopyrimidine nucleoside triphosphate => 2,5-Diaminopyrimidine nucleoside triphosphate. Reaction R05046 (folE), as in step 2 of module M00988.
Step 3: 2,5-Diaminopyrimidine nucleoside triphosphate => 2,5-Diamino-6-(5'-triphosphoryl-3',4'-trihydroxy-2'-oxopentyl)-amino-4-oxopyrimidine. Reaction R05048 (folE), as in step 3 of module M00988.
Step 4: 2,5-Diamino-6-(5'-triphosphoryl-3',4'-trihydroxy-2'-oxopentyl)-amino-4-oxopyrimidine => 7,8-Dihydroneopterin 3'-triphosphate. Reaction R04639 (folE), as in step 4 of module M00988.
Step 5: 7,8-Dihydroneopterin 3'-triphosphate => Dihydroneopterin phosphate. Reaction R04638. No gene is listed for this step.
Step 6: Dihydroneopterin phosphate => 7,8-Dihydroneopterin. Reaction R04621. No gene is listed for this step.
Step 7: 7,8-Dihydroneopterin => 6-(Hydroxymethyl)-7,8-dihydropterin. 7,8-Dihydroneopterin <=> Glycolaldehyde + 6-(Hydroxymethyl)-7,8-dihydropterin (R03504, EC 4.1.2.25). Catalysed by 7,8-dihydroneopterin aldolase/epimerase/oxygenase: folB (Pro_1070).
Step 8: 6-(Hydroxymethyl)-7,8-dihydropterin => 6-Hydroxymethyl-7,8-dihydropterin diphosphate. ATP + 6-(Hydroxymethyl)-7,8-dihydropterin <=> AMP + 6-Hydroxymethyl-7,8-dihydropterin diphosphate (R03503, EC 2.7.6.3). Catalysed by 2-amino-4-hydroxy-6-hydroxymethyldihydropteridine diphosphokinase: folK (Pro_0318).
Step 9: From the product of step 7: 6-(Hydroxymethyl)-7,8-dihydropterin => Dihydropteroate. 6-(Hydroxymethyl)-7,8-dihydropterin + 4-Aminobenzoate <=> Dihydropteroate + H2O (R03066, EC 2.5.1.15). Catalysed by dihydropteroate synthase: folP (Pro_0902).
Step 10: From the product of step 8: 6-Hydroxymethyl-7,8-dihydropterin diphosphate => Dihydropteroate. 6-Hydroxymethyl-7,8-dihydropterin diphosphate + 4-Aminobenzoate <=> Diphosphate + Dihydropteroate (R03067, EC 2.5.1.15). Catalysed by dihydropteroate synthase: folP.
Step 11: Dihydropteroate => Dihydrofolate. ATP + Dihydropteroate + L-Glutamate <=> ADP + Orthophosphate + Dihydrofolate (R02237, EC 6.3.2.12, 6.3.2.17). Catalysed by dihydrofolate synthase / folylpolyglutamate synthase: folC (Pro_1376).
Step 12: Dihydrofolate <=> Tetrahydrofolate. Reaction R00936 or R00939. No gene is listed for this step.

[Further reactions]
* GTP => 2,5-Diamino-6-(5-phospho-D-ribosylamino)pyrimidin-4(3H)-one. GTP + 4 H2O <=> Formate + 2,5-Diamino-6-(5-phospho-D-ribosylamino)pyrimidin-4(3H)-one + 2 Orthophosphate (R00425, EC 3.5.4.25). Catalysed by 3,4-dihydroxy 2-butanone 4-phosphate synthase / GTP cyclohydrolase II: ribB (Pro_0943).
* 7,8-Dihydroneopterin 3'-triphosphate => 6-Pyruvoyltetrahydropterin. 7,8-Dihydroneopterin 3'-triphosphate <=> 6-Pyruvoyltetrahydropterin + Triphosphate (R04286, EC 4.2.3.12). Catalysed by 6-pyruvoyltetrahydropterin/6-carboxytetrahydropterin synthase: Pro_0127.
* 7,8-Dihydroneopterin => 7,8-Dihydroxanthopterin. 7,8-Dihydroneopterin + Oxygen <=> 7,8-Dihydroxanthopterin + Formate + Glycolaldehyde (R11037, EC 1.13.11.81). Catalysed by 7,8-dihydroneopterin aldolase/epimerase/oxygenase: folB.
* 7,8-Dihydroneopterin <=> 7,8-Dihydromonapterin (R11073, EC 5.1.99.8). Catalysed by 7,8-dihydroneopterin aldolase/epimerase/oxygenase: folB.
* Tetrahydrofolate <=> THF-L-glutamate. ATP + Tetrahydrofolate + L-Glutamate <=> ADP + Orthophosphate + THF-L-glutamate (R00942, EC 6.3.2.17). Catalysed by dihydrofolate synthase / folylpolyglutamate synthase: folC.
* 4a-Hydroxytetrahydrobiopterin => Dihydrobiopterin. 4a-Hydroxytetrahydrobiopterin <=> Dihydrobiopterin + H2O (R04734, EC 4.2.1.96). Catalysed by 4a-hydroxytetrahydrobiopterin dehydratase: Pro_0490.
* Chorismate => 4-Amino-4-deoxychorismate. Chorismate + L-Glutamine <=> 4-Amino-4-deoxychorismate + L-Glutamate (R01716, EC 2.6.1.85). Catalysed by para-aminobenzoate synthetase component II: pabA (Pro_0209); para-aminobenzoate synthetase component I: trpE (Pro_1856).
* THF-polyglutamate <=> THF-polyglutamate. ATP + THF-polyglutamate(n) + L-Glutamate <=> ADP + Orthophosphate + THF-polyglutamate(n+1) (R04241, EC 6.3.2.17). Catalysed by dihydrofolate synthase / folylpolyglutamate synthase: folC.

[Compounds on the reference map, across all species]
GTP; Tetrahydrofolate; 5-Phospho-alpha-D-ribose 1-diphosphate; 4-Hydroxybenzoate; Chorismate; Glycolaldehyde; Dihydrobiopterin; Tetrahydrobiopterin; Dihydrofolate; Folate; 4-Aminobenzoate; Sepiapterin; Dihydropteroate; 5,6,7,8-Tetrahydromethanopterin; 6-(Hydroxymethyl)-7,8-dihydropterin; 2,5-Diamino-6-(5-phospho-D-ribosylamino)pyrimidin-4(3H)-one; Pyrimidodiazepine; 7,8-Dihydrobiopterin; THF-polyglutamate; 6-Pyruvoyltetrahydropterin; 6-Lactoyl-5,6,7,8-tetrahydropterin; 6-Hydroxymethyl-7,8-dihydropterin diphosphate; 7,8-Dihydroneopterin; 7,8-Dihydroneopterin 3'-triphosphate; Formamidopyrimidine nucleoside triphosphate; 2,5-Diaminopyrimidine nucleoside triphosphate; Molybdopterin; Dihydroneopterin phosphate; Neopterin; 7,8-Dihydromethanopterin; 2,5-Diamino-6-(5'-triphosphoryl-3',4'-trihydroxy-2'-oxopentyl)-amino-4-oxopyrimidine; Biopterin; THF-L-glutamate; 4-Amino-4-deoxychorismate; 4a-Hydroxytetrahydrobiopterin; 7-Cyano-7-carbaguanine; 7-Aminomethyl-7-carbaguanine; Molybdoenzyme molybdenum cofactor; Precursor Z; Tetrahydrosarcinapterin; Adenylated molybdopterin; Guanylyl molybdenum cofactor; 6-Carboxy-5,6,7,8-tetrahydropterin; 7-Carboxy-7-carbaguanine; L-threo-Tetrahydrobiopterin; 4-(beta-D-Ribofuranosyl)aniline 5'-phosphate; N-[(7,8-Dihydropterin-6-yl)methyl]-4-(beta-D-ribofuranosyl)aniline 5'-phosphate; 7,8-Dihydroneopterin 2'-phosphate; 7,8-Dihydroneopterin 2',3'-cyclic phosphate; 5,6,7,8-Tetrahydromonapterin; 7,8-Dihydromonapterin; 7,8-Dihydroxanthopterin; 7,8-Dihydromonapterin 3'-triphosphate; 4-(beta-D-Ribofuranosyl)phenol 5'-phosphate; (8S)-3',8-Cyclo-7,8-dihydroguanosine 5'-triphosphate; Cytidylyl molybdenum cofactor; Thio-molybdenum cofactor; 6-(1'-Hydroxy-2'-oxopropyl)-tetrahydropterin

[Modules complete in this genome]
* PreQ1 biosynthesis, GTP => 7-Aminomethyl-7-deazaguanine (M00988)

[Related pathways]
* Purine metabolism; Phenylalanine, tyrosine and tryptophan biosynthesis; One carbon pool by folate; Methane metabolism
